A KEGG organism pathway
Organism: Halomonas sp. A020 (Prokaryotes > Bacteria > other Gammaproteobacteria > Halomonas)
Genes are placed on KEGG's reference pathway by orthology. The organism may not use every step.

Reaction sequence 1:
Step 1: GTP => (8S)-3',8-Cyclo-7,8-dihydroguanosine 5'-triphosphate. GTP + S-Adenosyl-L-methionine + Reduced acceptor <=> (8S)-3',8-Cyclo-7,8-dihydroguanosine 5'-triphosphate + 5'-Deoxyadenosine + L-Methionine + Acceptor (R09394, EC 4.1.99.22). Catalysed by GTP 3',8-cyclase: moaA (HaloA020_07200).
Step 2: (8S)-3',8-Cyclo-7,8-dihydroguanosine 5'-triphosphate => Precursor Z. (8S)-3',8-Cyclo-7,8-dihydroguanosine 5'-triphosphate + H2O <=> Precursor Z + Diphosphate (R11372, EC 4.6.1.17). Catalysed by cyclic pyranopterin monophosphate synthase: HaloA020_27440.
Step 3: Precursor Z => Molybdopterin. Precursor Z + 2 Thiocarboxy-[sulfur-carrier protein] <=> Molybdopterin + 2 Sulfur-carrier protein (R09395, EC 2.8.1.12). Catalysed by molybdopterin synthase catalytic subunit: moaE (HaloA020_27450).
Step 4: Molybdopterin => Adenylated molybdopterin. ATP + Molybdopterin <=> Diphosphate + Adenylated molybdopterin (R09726, EC 2.7.7.75). Catalysed by molybdopterin adenylyltransferase: moaB2 (HaloA020_07070).
Step 5: Adenylated molybdopterin => Molybdoenzyme molybdenum cofactor. Adenylated molybdopterin + Molybdate <=> Molybdoenzyme molybdenum cofactor + AMP + H2O (R09735, EC 2.10.1.1). Catalysed by molybdopterin molybdotransferase: moeA2 (HaloA020_07060), HaloA020_07190.

Reaction sequence 2 (genes listed for only part of it):
Step 1: GTP => Formamidopyrimidine nucleoside triphosphate. GTP + H2O <=> Formamidopyrimidine nucleoside triphosphate (R00428, EC 3.5.4.16). Catalysed by GTP cyclohydrolase IA: folE1 (HaloA020_31550); GTP cyclohydrolase IB: folE2 (HaloA020_18670).
Step 2: Formamidopyrimidine nucleoside triphosphate => 2,5-Diaminopyrimidine nucleoside triphosphate. Formamidopyrimidine nucleoside triphosphate + H2O <=> 2,5-Diaminopyrimidine nucleoside triphosphate + Formate (R05046, EC 3.5.4.16). Catalysed by GTP cyclohydrolase IA: folE1; GTP cyclohydrolase IB: folE2.
Step 3: 2,5-Diaminopyrimidine nucleoside triphosphate <=> 2,5-Diamino-6-(5'-triphosphoryl-3',4'-trihydroxy-2'-oxopentyl)-amino-4-oxopyrimidine (R05048, EC 3.5.4.16). Catalysed by GTP cyclohydrolase IA: folE1; GTP cyclohydrolase IB: folE2.
Step 4: 2,5-Diamino-6-(5'-triphosphoryl-3',4'-trihydroxy-2'-oxopentyl)-amino-4-oxopyrimidine => 7,8-Dihydroneopterin 3'-triphosphate. 7,8-Dihydroneopterin 3'-triphosphate + H2O <=> 2,5-Diamino-6-(5'-triphosphoryl-3',4'-trihydroxy-2'-oxopentyl)-amino-4-oxopyrimidine (R04639, EC 3.5.4.16). Catalysed by GTP cyclohydrolase IA: folE1; GTP cyclohydrolase IB: folE2.
Step 5: 7,8-Dihydroneopterin 3'-triphosphate => Dihydroneopterin phosphate. Reaction R04638. No gene is listed for this step.
Step 6: Dihydroneopterin phosphate => 7,8-Dihydroneopterin. Reaction R04621. No gene is listed for this step.
Step 7: 7,8-Dihydroneopterin => 6-(Hydroxymethyl)-7,8-dihydropterin. 7,8-Dihydroneopterin <=> Glycolaldehyde + 6-(Hydroxymethyl)-7,8-dihydropterin (R03504, EC 4.1.2.25). Catalysed by 7,8-dihydroneopterin aldolase/epimerase/oxygenase: folB (HaloA020_02920).
Step 8: 6-(Hydroxymethyl)-7,8-dihydropterin => 6-Hydroxymethyl-7,8-dihydropterin diphosphate. ATP + 6-(Hydroxymethyl)-7,8-dihydropterin <=> AMP + 6-Hydroxymethyl-7,8-dihydropterin diphosphate (R03503, EC 2.7.6.3). Catalysed by 2-amino-4-hydroxy-6-hydroxymethyldihydropteridine diphosphokinase: folK-2 (HaloA020_02930), HaloA020_09130, folK (HaloA020_15320).
Step 9: From the product of step 7: 6-(Hydroxymethyl)-7,8-dihydropterin => Dihydropteroate. 6-(Hydroxymethyl)-7,8-dihydropterin + 4-Aminobenzoate <=> Dihydropteroate + H2O (R03066, EC 2.5.1.15). Catalysed by dihydropteroate synthase: folP (HaloA020_15150).
Step 10: From the product of step 8: 6-Hydroxymethyl-7,8-dihydropterin diphosphate => Dihydropteroate. 6-Hydroxymethyl-7,8-dihydropterin diphosphate + 4-Aminobenzoate <=> Diphosphate + Dihydropteroate (R03067, EC 2.5.1.15). Catalysed by dihydropteroate synthase: folP.
Step 11: Dihydropteroate => Dihydrofolate. ATP + Dihydropteroate + L-Glutamate <=> ADP + Orthophosphate + Dihydrofolate (R02237, EC 6.3.2.12, 6.3.2.17). Catalysed by dihydrofolate synthase / folylpolyglutamate synthase: folC (HaloA020_27080).
Step 12: Dihydrofolate <=> Tetrahydrofolate. Tetrahydrofolate + NAD+ <=> Dihydrofolate + NADH + H+ (R00936, EC 1.5.1.3). Catalysed by dihydrofolate reductase: HaloA020_35950. Alternatively: Tetrahydrofolate + NADP+ <=> Dihydrofolate + NADPH + H+ (R00939, EC 1.5.1.3). Catalysed by dihydrofolate reductase: HaloA020_35950.

Reaction sequence 3 (genes listed for only part of it):
Step 1: GTP => Formamidopyrimidine nucleoside triphosphate. Reaction R00428 (folE1, folE2), as in step 1 of reaction sequence 2.
Step 2: Formamidopyrimidine nucleoside triphosphate => 2,5-Diaminopyrimidine nucleoside triphosphate. Reaction R05046 (folE1, folE2), as in step 2 of reaction sequence 2.
Step 3: 2,5-Diaminopyrimidine nucleoside triphosphate => 2,5-Diamino-6-(5'-triphosphoryl-3',4'-trihydroxy-2'-oxopentyl)-amino-4-oxopyrimidine. Reaction R05048 (folE1, folE2), as in step 3 of reaction sequence 2.
Step 4: 2,5-Diamino-6-(5'-triphosphoryl-3',4'-trihydroxy-2'-oxopentyl)-amino-4-oxopyrimidine => 7,8-Dihydroneopterin 3'-triphosphate. Reaction R04639 (folE1, folE2), as in step 4 of reaction sequence 2.
Step 5: 7,8-Dihydroneopterin 3'-triphosphate => 6-Carboxy-5,6,7,8-tetrahydropterin. Reaction R09959. No gene is listed for this step.
Step 6: 6-Carboxy-5,6,7,8-tetrahydropterin => 7-Carboxy-7-carbaguanine. 6-Carboxy-5,6,7,8-tetrahydropterin <=> 7-Carboxy-7-carbaguanine + Ammonia (R10002, EC 4.3.99.3). Catalysed by 7-carboxy-7-deazaguanine synthase: queE (HaloA020_27630).
Step 7: 7-Carboxy-7-carbaguanine => 7-Cyano-7-carbaguanine. 2 ATP + Ammonia + 7-Carboxy-7-carbaguanine <=> 2 AMP + 2 Diphosphate + 7-Cyano-7-carbaguanine (R09978, EC 6.3.4.20). Catalysed by 7-cyano-7-deazaguanine synthase: queC (HaloA020_27640).
Step 8: 7-Cyano-7-carbaguanine => 7-Aminomethyl-7-carbaguanine. 7-Aminomethyl-7-carbaguanine + 2 NADP+ <=> 7-Cyano-7-carbaguanine + 2 NADPH + 2 H+ (R07605, EC 1.7.1.13). Catalysed by 7-cyano-7-deazaguanine reductase: queF (HaloA020_22640).

Further reactions:
- GTP => 2,5-Diamino-6-(5-phospho-D-ribosylamino)pyrimidin-4(3H)-one. GTP + 4 H2O <=> Formate + 2,5-Diamino-6-(5-phospho-D-ribosylamino)pyrimidin-4(3H)-one + 2 Orthophosphate (R00425, EC 3.5.4.25). Catalysed by GTP cyclohydrolase II: ribA (HaloA020_09290), HaloA020_21120; 3,4-dihydroxy 2-butanone 4-phosphate synthase / GTP cyclohydrolase II: ribB (HaloA020_36280).
- 7,8-Dihydroneopterin => 7,8-Dihydroxanthopterin. 7,8-Dihydroneopterin + Oxygen <=> 7,8-Dihydroxanthopterin + Formate + Glycolaldehyde (R11037, EC 1.13.11.81). Catalysed by 7,8-dihydroneopterin aldolase/epimerase/oxygenase: folB.
- 7,8-Dihydroneopterin <=> 7,8-Dihydromonapterin (R11073, EC 5.1.99.8). Catalysed by 7,8-dihydroneopterin aldolase/epimerase/oxygenase: folB.
- Dihydrofolate <=> Folate. Dihydrofolate + NAD+ <=> Folate + NADH + H+ (R02235, EC 1.5.1.3). Catalysed by dihydrofolate reductase: HaloA020_35950.
- Folate => Tetrahydrofolate. Tetrahydrofolate + 2 NAD+ <=> Folate + 2 NADH + 2 H+ (R00937, EC 1.5.1.3). Catalysed by dihydrofolate reductase: HaloA020_35950.
- Tetrahydrofolate <=> THF-L-glutamate. ATP + Tetrahydrofolate + L-Glutamate <=> ADP + Orthophosphate + THF-L-glutamate (R00942, EC 6.3.2.17). Catalysed by dihydrofolate synthase / folylpolyglutamate synthase: folC.
- Folate => Tetrahydrofolate. Tetrahydrofolate + 2 NADP+ <=> Folate + 2 NADPH + 2 H+ (R00940, EC 1.5.1.3). Catalysed by dihydrofolate reductase: HaloA020_35950.
- Dihydrofolate <=> Folate. Dihydrofolate + NADP+ <=> Folate + NADPH + H+ (R02236, EC 1.5.1.3). Catalysed by dihydrofolate reductase: HaloA020_35950.
- 4a-Hydroxytetrahydrobiopterin => Dihydrobiopterin. 4a-Hydroxytetrahydrobiopterin <=> Dihydrobiopterin + H2O (R04734, EC 4.2.1.96). Catalysed by 4a-hydroxytetrahydrobiopterin dehydratase: phhB (HaloA020_27190).
- 7,8-Dihydrobiopterin => Tetrahydrobiopterin. Tetrahydrobiopterin + NADP+ <=> 7,8-Dihydrobiopterin + NADPH + H+ (R11765, EC 1.5.1.3). Catalysed by dihydrofolate reductase: HaloA020_35950.
- Molybdoenzyme molybdenum cofactor => Guanylyl molybdenum cofactor. Molybdoenzyme molybdenum cofactor + GTP <=> Guanylyl molybdenum cofactor + Diphosphate (R11581, EC 2.7.7.77). Catalysed by molybdenum cofactor guanylyltransferase: mobA (HaloA020_07180).
- Molybdoenzyme molybdenum cofactor => Cytidylyl molybdenum cofactor. Molybdoenzyme molybdenum cofactor + CTP <=> Cytidylyl molybdenum cofactor + Diphosphate (R11582, EC 2.7.7.76). Catalysed by molybdenum cofactor cytidylyltransferase: HaloA020_09960.
- Chorismate => 4-Amino-4-deoxychorismate. Chorismate + L-Glutamine <=> 4-Amino-4-deoxychorismate + L-Glutamate (R01716, EC 2.6.1.85). Catalysed by para-aminobenzoate synthetase component I: pabB (HaloA020_24230).
- 4-Amino-4-deoxychorismate => 4-Aminobenzoate. 4-Amino-4-deoxychorismate <=> 4-Aminobenzoate + Pyruvate (R05553, EC 4.1.3.38). Catalysed by 4-amino-4-deoxychorismate lyase: pabC (HaloA020_33110).
- THF-polyglutamate <=> THF-polyglutamate. ATP + THF-polyglutamate(n) + L-Glutamate <=> ADP + Orthophosphate + THF-polyglutamate(n+1) (R04241, EC 6.3.2.17). Catalysed by dihydrofolate synthase / folylpolyglutamate synthase: folC.

This pathway is Folate biosynthesis - Halomonas sp. A020.
KEGG pathway haaz00790
Class: Metabolism > Metabolism of cofactors and vitamins

Modules complete in this genome:
- Molybdenum cofactor biosynthesis, GTP => molybdenum cofactor (M00880)
